AGORA2 Enterococcus faecalis B2277: Alanine and aspartate metabolism
Organism: Enterococcus faecalis B2277
6 reactions and 7 genes.

1. Alanine glyoxylate aminotransferase (irreversible), EC 2.6.1.44
   L-alanine + glyoxylate => Glycine + Pyruvate  (cytosol)
   Genes: SOE_RS17705 and SOE_RS17705
   MetaNetX MNXR574

2. Alanine Racemase, EC 5.1.1.1
   L-alanine <=> D-alanine  (cytosol)
   Genes: 1157386.3.905.peg
   Rhea 20252; KEGG R00401; MetaNetX MNXR95693

3. D-alanine--D-alanine ligase (EC 6.3.2.4)
   2 D-alanine + ATP => ADP + D-Alanyl-D-alanine + H+ + phosphate  (cytosol)
   MetaNetX MNXR614

4. Argininosuccinate Lyase, EC 4.3.2.1
   N(omega)-(L-Arginino)succinate <=> L-arginine + Fumarate  (cytosol)
   Genes: 1157386.3.2297_25.peg
   Rhea 24023; KEGG R01086; MetaNetX MNXR95948

5. L-Asparagine Amidohydrolase / Cyanoamino Acid Metabolism / Nitrogen Metabolism Ec:3.5.1.1 Ec:3.5.1.38
   L-asparagine + H2O => L-aspartate + Ammonium  (cytosol)
   Genes: 1157386.3.1208_15.peg
   MetaNetX MNXR81754

6. Aspartate Transaminase, EC 2.6.1.1
   2-Oxoglutarate + L-aspartate <=> L-glutamate + Oxaloacetate  (cytosol)
   Genes: 1157386.3.157.peg or 1157386.3.2307.peg or 1157386.3.945.peg
   Rhea 21827; KEGG R00355; MetaNetX MNXR96079

Genes: SOE_RS17705, 1157386.3.905.peg, 1157386.3.2297_25.peg, 1157386.3.157.peg, 1157386.3.2307.peg, 1157386.3.945.peg, 1157386.3.1208_15.peg